One subsystem of output_pathwaytools_UTI89 (PaulineGHG/aucomana), a genome-scale metabolic model of an organism or community that the file does not name: 3 reactions and 5 genes.

- 5-hydroxybenzimidazole + β-nicotinate D-ribonucleotide => nicotinate + H+ + 5-hydroxybenzimidazole ribotide phosphate in the cytosol. CobT, subunit of dimethylbenzimidazole phosphoribosyltransferase, encoded by (UTI89_C1249) or (UTI89_C2229) or (UTI89_C1248).
- adenosylcobinamide-GDP + 5-hydroxybenzimidazole ribotide phosphate => Coα-[α-(5-hydroxybenzimidazolyl)]-Coβ-adenosylcobamide 5'-phosphate + GMP + H+ in the cytosol. cobalamin 5'-phosphate synthase / cobalamin synthase, encoded by UTI89_C2230.
- Coα-[α-(5-hydroxybenzimidazolyl)]-Coβ-adenosylcobamide 5'-phosphate + H2O => Coα-[α-(5-hydroxybenzimidazolyl)]-Coβ-adenosylcobamide + phosphate in the cytosol. alpha-ribazole-5'-phosphate phosphatase, encoded by UTI89_C0641.

Genes: UTI89_C1249, UTI89_C2229, UTI89_C1248, UTI89_C2230, UTI89_C0641

Subsystem: 5-hydroxybenzimidazolyl adenosylcobamide biosynthesis from adenosylcobinamide-GDP